Cardiolipin Biosynthesis CL(i-12:0/15:0/i-19:0/a-25:0) (SMP0232587)

Organism: Homo sapiens
Category: Metabolite Pathway / Metabolic

Summary
Cardiolipin (CL) is an important component of the inner mitochondrial membrane where it constitutes about 20% of the total lipid composition. It is essential for the optimal function of numerous enzymes that are involved in mitochondrial energy metabolism (Wikipedia). Cardiolipin biosynthesis occurs mainly in the mitochondria, but there also exists an alternative synthesis route for CDP-diacylglycerol that takes place in the endoplasmic reticulum. This second route may supplement this pathway. All membrane-localized enzymes are coloured dark green in the image. First, dihydroxyacetone phosphate (or glycerone phosphate) from glycolysis is used by the cytosolic enzyme glycerol-3-phosphate dehydrogenase [NAD(+)] to synthesize sn-glycerol 3-phosphate. Second, the mitochondrial outer membrane enzyme glycerol-3-phosphate acyltransferase esterifies an acyl-group to the sn-1 position of sn-glycerol 3-phosphate to form 1-acyl-sn-glycerol 3-phosphate (lysophosphatidic acid or LPA). Third, the enzyme 1-acyl-sn-glycerol-3-phosphate acyltransferase converts LPA into phosphatidic acid (PA or 1,2-diacyl-sn-glycerol 3-phosphate) by esterifying an acyl-group to the sn-2 position of the glycerol backbone. PA is then transferred to the inner mitochondrial membrane to continue cardiolipin synthesis. Fourth, magnesium-dependent phosphatidate cytidylyltransferase catalyzes the conversion of PA into CDP-diacylglycerol. Fifth, CDP-diacylglycerol--glycerol-3-phosphate 3-phosphatidyltransferase synthesizes phosphatidylglycerophosphate (PGP). Sixth, phosphatidylglycerophosphatase and protein-tyrosine phosphatase dephosphorylates PGP to form phosphatidylglycerol (PG). Last, cardiolipin synthase catalyzes the synthesis of cardiolipin by transferring a phosphatidyl group from a second CDP-diacylglycerol to PG. It requires a divalent metal cation cofactor.

Reactions among these elements
1. Dihydroxyacetone phosphate + NADH => Glycerol 3-phosphate + NAD; enzyme: Glycerol-3-phosphate dehydrogenase [NAD(+)], cytoplasmic (GPD1)
2. Isododecanoyl-CoA + Glycerol 3-phosphate => Coenzyme A + LysoPA(i-12:0/0:0); enzyme: Glycerol-3-phosphate acyltransferase (GPAM)

Proteins
Glycerol-3-phosphate dehydrogenase [NAD(+)], cytoplasmic (GPD1, P21695); 1-Acyl-sn-glycerol-3-phosphate acyltransferase epsilon (AGPAT5, Q9NUQ2); Phosphatidate cytidylyltransferase 2 (CDS2, O95674); CDP-diacylglycerol--glycerol-3-phosphate 3-phosphatidyltransferase, mitochondrial (PGS1, Q32NB8); Phosphatidylglycerophosphatase and protein-tyrosine phosphatase 1 (PTPMT1, Q8WUK0); Cardiolipin synthase (CRLS1, Q9UJA2); Glycerol-3-phosphate acyltransferase

Genes in the diagram
GPAM

Metabolites
CDP-DG(i-19:0/a-25:0); Coenzyme A; Cytidine monophosphate; Cytidine triphosphate; Dihydroxyacetone phosphate; Glycerol 3-phosphate; Hydrogen Ion; Isododecanoyl-CoA; LysoPA(i-12:0/0:0); NAD; NADH; Pentadecanoyl-CoA; PG(16:0/16:0); Phosphate; Pyrophosphate; Water

References
PMID 16678169, PMID 21173190, PMID 22409430, PMID 16460752, PMID 24549054, PMID 7772607, PMID 14702039, PMID 17974005